# Cardiolipin Biosynthesis CL(14:0/18:4(6Z,9Z,12Z,15Z)/22:5(4Z,7Z,10Z,13Z,16Z)/20:5(5Z,8Z,11Z,14Z,17Z)) (PW277640)

Organism: Mus musculus
Category: Metabolic
Propagated by homology from PW203140

## Summary
Cardiolipin (CL) is an important component of the inner mitochondrial membrane where it constitutes about 20% of the total lipid composition. It is essential for the optimal function of numerous enzymes that are involved in mitochondrial energy metabolism (Wikipedia). Cardiolipin biosynthesis occurs mainly in the mitochondria, but there also exists an alternative synthesis route for CDP-diacylglycerol that takes place in the endoplasmic reticulum. This second route may supplement this pathway. All membrane-localized enzymes are coloured dark green in the image. First, dihydroxyacetone phosphate (or glycerone phosphate) from glycolysis is used by the cytosolic enzyme glycerol-3-phosphate dehydrogenase [NAD(+)] to synthesize sn-glycerol 3-phosphate. Second, the mitochondrial outer membrane enzyme glycerol-3-phosphate acyltransferase esterifies an acyl-group to the sn-1 position of sn-glycerol 3-phosphate to form 1-acyl-sn-glycerol 3-phosphate (lysophosphatidic acid or LPA). Third, the enzyme 1-acyl-sn-glycerol-3-phosphate acyltransferase converts LPA into phosphatidic acid (PA or 1,2-diacyl-sn-glycerol 3-phosphate) by esterifying an acyl-group to the sn-2 position of the glycerol backbone. PA is then transferred to the inner mitochondrial membrane to continue cardiolipin synthesis. Fourth, magnesium-dependent phosphatidate cytidylyltransferase catalyzes the conversion of PA into CDP-diacylglycerol. Fifth, CDP-diacylglycerol--glycerol-3-phosphate 3-phosphatidyltransferase synthesizes phosphatidylglycerophosphate (PGP). Sixth, phosphatidylglycerophosphatase and protein-tyrosine phosphatase dephosphorylates PGP to form phosphatidylglycerol (PG). Last, cardiolipin synthase catalyzes the synthesis of cardiolipin by transferring a phosphatidyl group from a second CDP-diacylglycerol to PG. It requires a divalent metal cation cofactor.

## Reactions among these elements
1. Dihydroxyacetone phosphate + NADH => Glycerol 3-phosphate + NAD; enzyme: Glycerol-3-phosphate dehydrogenase [NAD(+)], cytoplasmic (Gpd1)
2. Tetradecanoyl-CoA  + Glycerol 3-phosphate => Coenzyme A + LysoPA(14:0/0:0); enzyme: Glycerol-3-phosphate acyltransferase (Gpam), glycerol-3-phosphate acyltransferase
3. LysoPA(14:0/0:0) + Stearidonoyl-CoA => Coenzyme A + PA(14:0/18:4(6Z,9Z,12Z,15Z)); enzyme: 1-Acyl-sn-glycerol-3-phosphate acyltransferase epsilon

## Proteins
Glycerol-3-phosphate dehydrogenase [NAD(+)], cytoplasmic (Gpd1, P13707); Glycerol-3-phosphate dehydrogenase [NAD(+)], cytoplasmic (Gpd1, Q5DTS5); 1-Acyl-sn-glycerol-3-phosphate acyltransferase epsilon (Agpat5, Q9D1E8); 1-acyl-sn-glycerol-3-phosphate acyltransferase epsilon (Agpat5, Q8CGN6); Phosphatidate cytidylyltransferase 2 (Cds2, Q99L43); Phosphatidate cytidylyltransferase 2 (Cds2, Q6NSU1); CDP-diacylglycerol--glycerol-3-phosphate 3-phosphatidyltransferase, mitochondrial (Pgs1, Q8BHF7); CDP-diacylglycerol--glycerol-3-phosphate 3-phosphatidyltransferase, mitochondrial (Pgs1, Q8R4R7); Phosphatidylglycerophosphatase and protein-tyrosine phosphatase 1 (Ptpmt1, Q66GT5); Phosphatidylglycerophosphatase and protein-tyrosine phosphatase 1 (Ptpmt1, Q9D622); Glycerol-3-phosphate acyltransferase; Cardiolipin synthase

## Genes in the diagram
Gpam, Crls1

## Metabolites
Coenzyme A; Cytidine monophosphate; Cytidine triphosphate; Dihydroxyacetone phosphate; Glycerol 3-phosphate; Hydrogen Ion; LysoPA(14:0/0:0); NAD; NADH; PA(14:0/18:4(6Z,9Z,12Z,15Z)); PG(16:0/16:0); Phosphate; Pyrophosphate; Stearidonoyl-CoA; Tetradecanoyl-CoA ; Water